LPL_RA6 (Devlin-Moyer/macaw): Thiamine metabolism
Organism: Lactiplantibacillus plantarum WCFS1
13 reactions and 12 genes.

1. Thiamin diphosphate phosphohydrolase, EC 3.6.1.15, 3.6.1.-
   H2O + Thiamin diphosphate <=> Orthophosphate + Thiamin monophosphate  (system)
   Genes: lp_1687 or lp_1620

2. thiamin monophosphate phosphohydrolase, EC 3.1.3.1, 3.1.3.2, 3.1.3.100
   H2O + Thiamin monophosphate <=> Orthophosphate + Thiamine  (system)
   Genes: lp_1687 or lp_1620

3. 2-methyl-4-amino-5-hydroxymethylpyrimidine-diphosphate:4-methyl-5-(2-phosphoethyl)-thiazole 2-methyl-4-aminopyridine-5-methenyltransferase, EC 2.5.1.3
   4-Methyl-5-(2-phosphooxyethyl)thiazole + 4-Amino-5-hydroxymethyl-2-methylpyrimidine diphosphate <=> Diphosphate + Thiamin monophosphate  (system)
   Genes: lp_0115 or lp_0114

4. 2-methyl-4-amino-5-hydroxymethylpyrimidine-diphosphate:2-(2-carboxy-4-methylthiazol-5-yl)ethyl phosphate 2-methyl-4-aminopyrimidine-5-methenyltransferase, EC 2.5.1.3
   4-Amino-5-hydroxymethyl-2-methylpyrimidine diphosphate + 2-(2-Carboxy-4-methylthiazol-5-yl)ethyl phosphate <=> CO2 + Diphosphate + Thiamin monophosphate  (system)
   Genes: lp_0115 or lp_0114

5. ATP:4-amino-5-hydroxymethyl-2-methylpyrimidine 5-phosphotransferase, EC 2.7.1.49
   ATP + 4-Amino-5-hydroxymethyl-2-methylpyrimidine <=> ADP + 4-Amino-2-methyl-5-(phosphooxymethyl)pyrimidine  (system)
   Genes: lp_0115 or lp_0114

6. ATP:4-amino-2-methyl-5-phosphomethylpyrimidine phosphotransferase, EC 2.7.4.7
   ATP + 4-Amino-2-methyl-5-(phosphooxymethyl)pyrimidine <=> ADP + 4-Amino-5-hydroxymethyl-2-methylpyrimidine diphosphate  (system)
   Genes: lp_0115 or lp_0114

7. ATP:4-methyl-5-(2-hydroxyethyl)-thiazole 2-phosphotransferase, EC 2.7.1.50
   ATP + 5-(2-Hydroxyethyl)-4-methylthiazole <=> ADP + 4-Methyl-5-(2-phosphooxyethyl)thiazole  (system)
   Genes: lp_0113

8. 1-Deoxy-D-xylulose-5-phosphate pyruvate-lyase (carboxylating), EC 2.2.1.7
   Pyruvate + D-Glyceraldehyde 3-phosphate <=> CO2 + 1-Deoxy-D-xylulose 5-phosphate  (system)
   Genes: lp_2610

9. ATP:[sulfur-carrier protein] adenylyltransferase, EC 2.7.7.73, 2.7.7.80
   ATP + Sulfur-carrier protein <=> Diphosphate + Adenylyl-[sulfur-carrier protein]  (system)
   Genes: lp_1496

10. [enzyme]-S-sulfanyl-L-cysteine:adenylyl-[sulfur-carrier protein] sulfurtransferase, EC 2.8.1.11, 2.8.1.-
   Reduced acceptor + [Enzyme]-S-sulfanylcysteine + Adenylyl-[sulfur-carrier protein] <=> AMP + Acceptor + [Enzyme]-cysteine + Thiocarboxy-[sulfur-carrier protein]  (system)
   Genes: lp_2325

11. L-cysteine:[enzyme]-cysteine sulfurtransferase, EC 2.8.1.7
   L-Cysteine + [Enzyme]-cysteine <=> L-Alanine + [Enzyme]-S-sulfanylcysteine  (system)
   Genes: lp_2180 or lp_2326

12. glycine:oxygen oxidoreductase, EC 1.4.3.19
   Oxygen + Glycine <=> Hydrogen peroxide + Iminoglycine  (system)
   Genes: lp_1776

13. ADP:thiamin-diphosphate phosphotransferase, EC 2.7.4.3
   ADP + Thiamin diphosphate <=> AMP + Thiamin triphosphate  (system)
   Genes: lp_1058

Genes: lp_1687, lp_1620, lp_0115, lp_0114, lp_0113, lp_2610, lp_1496, lp_2180, lp_2326, lp_2325, lp_1776, lp_1058